Drug metabolism in Escherichia coli KTE189
Subsystem of AGORA2 Escherichia coli KTE189, a genome-scale metabolic model of Escherichia coli KTE189, version 2.01. It holds 182 reactions and 4 genes.

1. 1-hydroxy S-ibuprofen beta-glucuronidase (1HIBUP_S_GLCAASE)
   1-hydroxy S-ibuprofen-glucuronide + Water -> 1-hydroxy S-ibuprofen + D-glucuronate + proton  (cytosol)
   Genes: 1181735.3.1921_56.peg

2. 1-OH-midazolam-glucuronide beta-glucuronidase (1HMDGLUC_GLCAASE)
   1-OH-midazolam-glucuronide + Water -> 1-OH-midazolam + D-glucuronate  (cytosol)
   Genes: 1181735.3.1921_56.peg

3. 2-hydroxy-atorvastatin-acyl-glucuronide beta-glucuronidase (2HATVACIDGLUC_GLCAASE)
   2-hydroxy-atorvastatin-acyl-glucuronide + Water -> 2-hydroxy-atorvastatin-acid / ortho-hydroxy-atorvastatin acid + D-glucuronate + proton  (cytosol)
   Genes: 1181735.3.1921_56.peg

4. 2-hydroxy-atorvastatin-lactone-glucuronide beta-glucuronidase (2HATVLACGLUC_GLCAASE)
   2-hydroxy-atorvastatin-lactone-glucuronide + Water -> 2-hydroxy-atorvastatin-lactone / ortho-hydroxy-atorvastatin lactone + D-glucuronate  (cytosol)
   Genes: 1181735.3.1921_56.peg

5. 2-hydroxy-S-ibuprofen beta-glucuronidase (2HIBUP_S_GLCAASE)
   2-hydroxy S-ibuprofen-glucuronide + Water -> 2-hydroxy-S-ibuprofen + D-glucuronate + proton  (cytosol)
   Genes: 1181735.3.1921_56.peg

6. 2-Hydroxy Carbamazepine Glucuronide beta-glucuronidase (2OH_CBZ_GLC_GLCAASE)
   2-Hydroxy Carbamazepine Glucuronide + Water -> 2-Hydroxycarbamazepine + D-glucuronate  (cytosol)
   Genes: 1181735.3.1921_56.peg

7. 2-Hydroxymetronidazole Glucuronide beta-glucuronidase (2OH_MTZ_GLC_GLCAASE)
   2-Hydroxymetronidazole Glucuronide + Water -> 2-Hydroxymetronidazole + D-glucuronate  (cytosol)
   Genes: 1181735.3.1921_56.peg

8. 3-hydroxy S-ibuprofen beta-glucuronidase (3HIBUP_S_GLCAASE)
   3-hydroxy S-ibuprofen-glucuronide + Water -> 3-hydroxy S-ibuprofen + D-glucuronate + proton  (cytosol)
   Genes: 1181735.3.1921_56.peg

9. 3-Hydroxy Carbamazepine Glucuronide beta-glucuronidase (3OH_CBZ_GLC_GLCAASE)
   3-Hydroxy Carbamazepine Glucuronide + Water -> 3-Hydroxycarbamazepine + D-glucuronate  (cytosol)
   Genes: 1181735.3.1921_56.peg

10. 3-Hydroxydesloratadine Glucuronide beta-glucuronidase (3OH_DLOR_GLC_GLCAASE)
   3-Hydroxydesloratadine Glucuronide + Water -> 3-Hydroxydesloratadine + D-glucuronate  (cytosol)
   Genes: 1181735.3.1921_56.peg

11. 3-Hydroxy N-Desethylamiodarone Glucuronide (3-Hydroxy_MDEA_Glc) (M15) beta-glucuronidase (3OH_MDEA_GLC_GLCAASE)
   3-Hydroxy N-Desethylamiodarone Glucuronide (3-Hydroxy_MDEA_Glc) (M15) + Water -> 3-Hydroxy N-Desethylamiodarone (3-Hydroxy_MDEA) (M8) + D-glucuronate  (cytosol)
   Genes: 1181735.3.1921_56.peg

12. 3-Hydroxymorphinan O-Glucuronide beta-glucuronidase (3OH_MXN_GLC_GLCAASE)
   3-Hydroxymorphinan O-Glucuronide + Water -> 3-Hydroxymorphinan + D-glucuronate  (cytosol)
   Genes: 1181735.3.1921_56.peg

13. 4-Dehydroxytempol 1-O-Glucuronide beta-glucuronidase (4DH_TPNO_1GLC_GLCAASE)
   4-Dehydroxytempol 1-O-Glucuronide + Water -> 4-Dehydroxytempol + D-glucuronate + proton  (cytosol)
   Genes: 1181735.3.1921_56.peg

14. 4-OH-midazolam-glucuronide beta-glucuronidase (4HMDGLUC_GLCAASE)
   4-OH-midazolam-glucuronide + Water -> 4-OH-midazolam + D-glucuronate  (cytosol)
   Genes: 1181735.3.1921_56.peg

15. 4-Hydroxydiclofenac Glucuronide beta-glucuronidase (4OH_DCF_GLC_GLCAASE)
   4-Hydroxydiclofenac Glucuronide + Water -> 4-Hydroxydiclofenac + D-glucuronate + proton  (cytosol)
   Genes: 1181735.3.1921_56.peg

16. 4-Hydroxybenzyl Ketoprofen Glucuronide beta-glucuronidase (4OH_KP_GLC_GLCAASE)
   4-Hydroxybenzyl Ketoprofen Glucuronide + Water -> 4-Hydroxybenzyl Ketoprofen + D-glucuronate + proton  (cytosol)
   Genes: 1181735.3.1921_56.peg

17. 4-Hydroxy Levamisole Glucuronide beta-glucuronidase (4OH_LEVOLE_GLC_GLCAASE)
   4-Hydroxy Levamisole Glucuronide + Water -> 4-Hydroxy Levamisole (M1) + D-glucuronate  (cytosol)
   Genes: 1181735.3.1921_56.peg

18. 4-Hydroxymethamphetamine Glucuronide beta-glucuronidase (4OH_METH_GLC_GLCAASE)
   4-Hydroxymethamphetamine Glucuronide + Water -> 4-Hydroxymethamphetamine + D-glucuronate + proton  (cytosol)
   Genes: 1181735.3.1921_56.peg

19. 4-Hydroxypropranolol Glucuronide beta-glucuronidase (4OH_PROPL_GLC_GLCAASE)
   4-Hydroxypropranolol Glucuronide + Water -> 4-Hydroxypropanolol + D-glucuronate  (cytosol)
   Genes: 1181735.3.1921_56.peg

20. 4-Hydroxy Triazolam Glucuronide beta-glucuronidase (4OH_TRZ_GLC_GLCAASE)
   4-Hydroxy Triazolam Glucuronide + Water -> 4-Hydroxytriazolam + D-glucuronate  (cytosol)
   Genes: 1181735.3.1921_56.peg

21. 4-Hydroxyvoriconazole Glucuronide beta-glucuronidase (4OH_VCZ_GLC_GLCAASE)
   4-Hydroxyvoriconazole Glucuronide + Water -> 4-Hydroxyvoriconazole + D-glucuronate + proton  (cytosol)
   Genes: 1181735.3.1921_56.peg

22. Dihydrouracil Dehydrogenase (NADP) (5,6-dihydro-fluorouracil) (56DFURADH)
   5,6-Dihydro-5-fluorouracil + Nicotinamide adenine dinucleotide phosphate <-> 5-Fluorouracil + proton + Nicotinamide adenine dinucleotide phosphate - reduced  (cytosol)
   Genes: 1181735.3.2559_36.peg

23. 5-hydroxy-fluvastatin-glucuronide beta-glucuronidase (5OHFVSGLU_GLCAASE)
   5-hydroxy-fluvastatin-glucuronide + Water -> 5-hydroxy-fluvastatin + D-glucuronate  (cytosol)
   Genes: 1181735.3.1921_56.peg

24. 5-Hydroxy-Sulfapyridine-O-Glucuronide beta-glucuronidase (5OH_SULFP_GLC_GLCAASE)
   5-Hydroxy-Sulfapyridine-O-Glucuronide + Water -> 5-Hydroxy-Sulfapyridine + D-glucuronate + proton  (cytosol)
   Genes: 1181735.3.1921_56.peg

25. 6-beta-OH-gliclazide-glucuronide beta-glucuronidase (6BHGLZGLC_GLCAASE)
   6-beta-OH-gliclazide-glucuronide + Water -> 6-beta-OH-gliclazide + D-glucuronate  (cytosol)
   Genes: 1181735.3.1921_56.peg

26. 6-hydroxy-fluvastatin-glucuronide beta-glucuronidase (6OHFVSGLU_GLCAASE)
   6-hydroxy-fluvastatin-glucuronide + Water -> 6-hydroxy-fluvastatin + D-glucuronate  (cytosol)
   Genes: 1181735.3.1921_56.peg

27. 7-beta-OH-gliclazide beta-glucuronidase (7BHGLZ_GLCAASE)
   7-beta-OH-gliclazide-glucuronide + Water -> 7-beta-OH-gliclazide + D-glucuronate  (cytosol)
   Genes: 1181735.3.1921_56.peg

28. 7-hydroxy-Efavirenz Glucuronide beta-glucuronidase (7OH_EFV_GLC_GLCAASE)
   7-hydroxy-Efavirenz Glucuronide + Water -> 7-hydroxy-Efavirenz + D-glucuronate + proton  (cytosol)
   Genes: 1181735.3.1921_56.peg

29. 8 14-Dihydroxyefavirenz Glucuronide beta-glucuronidase (814DIOH_EFV_GLC_GLCAASE)
   8,14-Dihydroxyefavirenz Glucuronide + Water -> 8,14-Dihydroxyefavirenz + D-glucuronate + proton  (cytosol)
   Genes: 1181735.3.1921_56.peg

30. 8-hydroxy-Efavirenz Glucuronide beta-glucuronidase (8OH_EFV_GLC_GLCAASE)
   8-hydroxy-Efavirenz Glucuronide + Water -> 8-hydroxy-Efavirenz + D-glucuronate + proton  (cytosol)
   Genes: 1181735.3.1921_56.peg

31. 5-aminosalicylic acid acetylation (AC5ASAc)
   5-Aminosalicylic Acid (Mesalamine) + Acetyl-CoA -> N-Acetyl-5-Aminosalicylic Acid + Coenzyme A  (cytosol)
   Genes: 1181735.3.1803_48.peg

32. Acetaminophen glucuronide beta-glucuronidase (ACMPGLU_GLCAASE)
   Acetaminophen glucuronide + Water -> acetaminophen/ paracetamol + D-glucuronate  (cytosol)
   Genes: 1181735.3.1921_56.peg

33. Acetaminophen Glucuronide beta-glucuronidase (ACMP_GLC_GLCAASE)
   Acetaminophen Glucuronide + Water -> acetaminophen/ paracetamol + D-glucuronate  (cytosol)
   Genes: 1181735.3.1921_56.peg

34. Acetyl 4-Aminobenzoylglycine Glucuronide beta-glucuronidase (AC_AMN_B_GLY_GLC_GLCAASE)
   Acetyl 4-Aminobenzoylglycine Glucuronide + Water -> Acetyl 4-Aminobenzoylglycine + D-glucuronate  (cytosol)
   Genes: 1181735.3.1921_56.peg

35. Glycerone Phosphate Phosphohydrolase (Fostamatinib), periplasmatic (ALKP_R788epp)
   O2 [periplasm] + R788 (Fostamatinib) [periplasm] -> Carbon dioxide [periplasm] + proton [cytosol] + hydrogenphosphate [cytosol] + R406 [periplasm]

36. 4-Hydroxyalprazolam Glucuronide beta-glucuronidase (ALPZ_4OH_GLC_GLCAASE)
   4-Hydroxyalprazolam Glucuronide + Water -> 4-Hydroxyalprazolam + D-glucuronate  (cytosol)
   Genes: 1181735.3.1921_56.peg

37. Alpha-Hydroxyalprazolam Glucuronide beta-glucuronidase (ALPZ_AOH_GLC_GLCAASE)
   Alpha-Hydroxyalprazolam Glucuronide + Water -> Alpha-Hydroxyalprazolam + D-glucuronate  (cytosol)
   Genes: 1181735.3.1921_56.peg

38. Desmethylalfentanil Glucuronide (AM14 Glucuronide) beta-glucuronidase (AM14_GLC_GLCAASE)
   Desmethylalfentanil Glucuronide (AM14 Glucuronide) + Water -> Desmethylalfentanil (AM14) + D-glucuronate + proton  (cytosol)
   Genes: 1181735.3.1921_56.peg

39. AM1c-glucuronide (cyclosporine) beta-glucuronidase (AM1CGLC_GLCAASE)
   AM1c-glucuronide (cyclosporine) + Water -> AM1c (cyclosporine) + D-glucuronate  (cytosol)
   Genes: 1181735.3.1921_56.peg

40. N-(4-Hydroxyphenyl)Propanamide Glucuronide (AM5 Glucuronide) beta-glucuronidase (AM5_GLC_GLCAASE)
   N-(4-Hydroxyphenyl)Propanamide Glucuronide (AM5 Glucuronide) + Water -> N-(4-Hydroxyphenyl)Propanamide (AM5) + D-glucuronate + proton  (cytosol)
   Genes: 1181735.3.1921_56.peg

41. Desmethylnoralfentanil Glucuronide (AM6 Glucuronide) beta-glucuronidase (AM6_GLC_GLCAASE)
   Desmethylnoralfentanil Glucuronide (AM6 Glucuronide) + Water -> Desmethylnoralfentanil (AM6) + D-glucuronate + proton  (cytosol)
   Genes: 1181735.3.1921_56.peg

42. Carboxylamiodarone Glucuronide (M19) beta-glucuronidase (AMIO_C_GLC_GLCAASE)
   Carboxylamiodarone Glucuronide (M19) + Water -> Carboxylamiodarone (M12) + D-glucuronate + proton  (cytosol)
   Genes: 1181735.3.1921_56.peg

43. Amiodarone Glucuronide (M16) beta-glucuronidase (AMIO_GLC_GLCAASE)
   Amiodarone Glucuronide (M16) + Water -> Amiodarone + D-glucuronate + proton  (cytosol)
   Genes: 1181735.3.1921_56.peg

44. Amantadine M6 Glucuronide beta-glucuronidase (AMNTD_M6_GLC_GLCAASE)
   Amantadine M6 Glucuronide + Water -> Oxidation Product Of M3 M6 + D-glucuronate  (cytosol)
   Genes: 1181735.3.1921_56.peg

45. 4-Aminobenzoylglycine Glucuronide beta-glucuronidase (AMN_B_GLY_GLC_GLCAASE)
   4-Aminobenzoylglycine Glucuronide + Water -> 4-Aminobenzoylglycine + D-glucuronate  (cytosol)
   Genes: 1181735.3.1921_56.peg

46. atorvastatin-acyl-glucuronide / G2 beta-glucuronidase (ATVACYLGLUC_GLCAASE)
   atorvastatin-acyl-glucuronide / G2 -> atorvastatin-lactone + D-glucuronate  (cytosol)
   Genes: 1181735.3.1921_56.peg

47. atorvastatin-ether-glucuronide -G1 beta-glucuronidase (ATVETHGLUC_GLCAASE)
   atorvastatin-ether-glucuronide -G1 + 2 Water -> atorvastatin-acid + 2 D-glucuronate  (cytosol)
   Genes: 1181735.3.1921_56.peg

48. atorvastatin-lactone-ether-glucuronide / G3 beta-glucuronidase (ATVLACGLUC_GLCAASE)
   atorvastatin-lactone-ether-glucuronide / G3 + Water -> atorvastatin-lactone + D-glucuronate  (cytosol)
   Genes: 1181735.3.1921_56.peg

49. Bis-(P-Hydroxy-Phenyl)-Pyridyl-2-Methane Glucuronide beta-glucuronidase (BHPM_GLC_GLCAASE)
   Bis-(P-Hydroxy-Phenyl)-Pyridyl-2-Methane Glucuronide + Water -> (Bis-(P-Hydroxyphenyl)-Pyridyl-2-Methane + D-glucuronate + proton  (cytosol)
   Genes: 1181735.3.1921_56.peg

50. BILR M10 beta-glucuronidase (BILR_M10_GLCAASE)
   BILR M10 + Water -> BILR 355 + D-glucuronate + proton  (cytosol)
   Genes: 1181735.3.1921_56.peg

51. BILR M12 beta-glucuronidase (BILR_M12_GLCAASE)
   BILR M12 + Water -> BILR M7 + D-glucuronate + proton  (cytosol)
   Genes: 1181735.3.1921_56.peg

52. BILR M15 beta-glucuronidase (BILR_M15_GLCAASE)
   BILR M15 + Water -> BILR M14 + D-glucuronate + proton  (cytosol)
   Genes: 1181735.3.1921_56.peg

53. BILR M16 beta-glucuronidase (BILR_M16_GLCAASE)
   BILR M16 + Water -> BILR 355 + D-glucuronate + proton  (cytosol)
   Genes: 1181735.3.1921_56.peg

54. Bosentan Glucuronide beta-glucuronidase (BSN_GLC_GLCAASE)
   Bosentan Glucuronide + Water -> Bosentan + D-glucuronate + proton  (cytosol)
   Genes: 1181735.3.1921_56.peg

55. Benzoic Acid Glucuronide beta-glucuronidase (BZ_GLC_GLCAASE)
   Benzoic Acid Glucuronide + Water -> benzoate + D-glucuronate + proton  (cytosol)
   Genes: 1181735.3.1921_56.peg

56. S-carboxy ibuprofen beta-glucuronidase (CARIBUP_S_GLCAASE)
   S-carboxy ibuprofen glucuronide + Water -> S-carboxy ibuprofen + D-glucuronate + proton  (cytosol)
   Genes: 1181735.3.1921_56.peg

57. Carbamazepine Glucuronide beta-glucuronidase (CBZ_GLC_GLCAASE)
   Carbamazepine Glucuronide + Water -> Carbamazepine + D-glucuronate  (cytosol)
   Genes: 1181735.3.1921_56.peg

58. Cytochrome Cbb3 oxidase (Ubiquinol), periplasmatic (CCOuqpp)
   4 proton [cytosol] + 0.5 O2 [cytosol] + Ubiquinol-8 [cytosol] -> Water [cytosol] + 4 proton [periplasm] + Ubiquinone-8 [cytosol]

59. CD6168 Glucuronide beta-glucuronidase (CD6168_GLC_GLCAASE)
   CD6168 Glucuronide + Water -> CD6168 + D-glucuronate + 2 proton  (cytosol)
   Genes: 1181735.3.1921_56.peg

60. Chloramphenicol 3-Glucuronide beta-glucuronidase (CHLPHNCL_GLC_GLCAASE)
   Chloramphenicol 3-Glucuronide + Water -> Chloramphenicol + D-glucuronate  (cytosol)
   Genes: 1181735.3.1921_56.peg

61. Carboxycelecoxib Glucuronide beta-glucuronidase (CLCXB_C_GLC_GLCAASE)
   Carboxycelecoxib Glucuronide + Water -> Carboxycelecoxib + D-glucuronate + proton  (cytosol)
   Genes: 1181735.3.1921_56.peg

62. Celecoxib Glucuronide beta-glucuronidase (CLCXB_GLC_GLCAASE)
   Celecoxib Glucuronide + Water -> Celecoxib + D-glucuronate  (cytosol)
   Genes: 1181735.3.1921_56.peg

63. Clopidogrel Acyl-Beta-D-Glucuronide beta-glucuronidase (CLOBI_GLC_GLCAASE)
   Clopidogrel Acyl-Beta-D-Glucuronide + Water -> Clopidogrel Carboxylic Acid + D-glucuronate  (cytosol)
   Genes: 1181735.3.1921_56.peg

64. cerivastatin-M1-glucuronide beta-glucuronidase (CVM1GLUC_GLCAASE)
   cerivastatin-M1-glucuronide + Water -> cerivastatin-M1 + D-glucuronate  (cytosol)
   Genes: 1181735.3.1921_56.peg

65. cerivastatin-M23-glucuronide beta-glucuronidase (CVM23GLUC_GLCAASE)
   cerivastatin-M23-glucuronide + Water -> cerivastatin-M23 + D-glucuronate  (cytosol)
   Genes: 1181735.3.1921_56.peg

66. Deaminated Amiodarone Glucuronide (M14) beta-glucuronidase (DAA_GLC_GLCAASE)
   Deaminated Amiodarone Glucuronide (M14) + Water -> Deaminated Amiodarone (M5) + D-glucuronate  (cytosol)
   Genes: 1181735.3.1921_56.peg

67. Diclofenac Acyl Glucuronide beta-glucuronidase (DCF_GLC_GLCAASE)
   Diclofenac Acyl Glucuronide + Water -> Diclofenac + D-glucuronate + proton  (cytosol)
   Genes: 1181735.3.1921_56.peg

68. Di-N-Desethylamiodarone Glucuronide Conjugate (DDEA_Glc) beta-glucuronidase (DDEA_GLC_GLCAASE)
   Di-N-Desethylamiodarone Glucuronide Conjugate (DDEA_Glc) + Water -> Di-N-Desethylamiodarone (DDEA) + D-glucuronate  (cytosol)
   Genes: 1181735.3.1921_56.peg

69. Desmethylastemozole Glucuronide beta-glucuronidase (DES_ASTZL_GLC_GLCAASE)
   Desmethylastemozole Glucuronide + Water -> Desmethylastemizole + D-glucuronate  (cytosol)
   Genes: 1181735.3.1921_56.peg

70. Digoxin 16-Glucuronide beta-glucuronidase (DIGOXIN_GLC_GLCAASE)
   Digoxin 16-Glucuronide + Water -> Digoxin + D-glucuronate + proton  (cytosol)
   Genes: 1181735.3.1921_56.peg

71. Deleobuvir Glucuronide beta-glucuronidase (DLB_GLC_GLCAASE)
   Deleobuvir Glucuronide + Water -> Deleobuvir + D-glucuronate + 2 proton  (cytosol)
   Genes: 1181735.3.1921_56.peg

72. Donepezil Metabolite M11 beta-glucuronidase (DNPZ_M11_GLCAASE)
   Donepezil Metabolite M11 + Water -> 6-O-Desmethyldonepezil + D-glucuronate  (cytosol)
   Genes: 1181735.3.1921_56.peg

73. Donepezil Metabolite M12 beta-glucuronidase (DNPZ_M12_GLCAASE)
   Donepezil Metabolite M12 + Water -> 5-O-Desmethyl Donepezil + D-glucuronate  (cytosol)
   Genes: 1181735.3.1921_56.peg

74. Donepezil Metabolite M13 beta-glucuronidase (DNPZ_M13_GLCAASE)
   Donepezil Metabolite M13 + Water -> Donepezil Metabolite M9 + D-glucuronate  (cytosol)
   Genes: 1181735.3.1921_56.peg

75. Donepezil Metabolite M14 beta-glucuronidase (DNPZ_M14_GLCAASE)
   Donepezil Metabolite M14 + Water -> Donepezil Metabolite M9 + D-glucuronate  (cytosol)
   Genes: 1181735.3.1921_56.peg

76. Etravarine Dihydroxylated Glucuronide beta-glucuronidase (DOH_ETR_GLC_GLCAASE)
   Etravarine Dihydroxylated Glucuronide + Water -> Etravarine Dihydroxylated (M4, M5, M6) + D-glucuronate + proton  (cytosol)
   Genes: 1181735.3.1921_56.peg

77. Dihydroxyvoriconazole Glucuronide beta-glucuronidase (DOH_VCZ_GLC_GLCAASE)
   Dihydroxyvoriconazole Glucuronide + Water -> Dihydroxyvoriconazole + D-glucuronate + proton  (cytosol)
   Genes: 1181735.3.1921_56.peg

78. Dextrorphan O-Glucuronide beta-glucuronidase (DXO_GLC_GLCAASE)
   Dextrorphan O-Glucuronide + Water -> Dextrorphan + D-glucuronate + proton  (cytosol)
   Genes: 1181735.3.1921_56.peg

79. Efavirenz Glucuronide beta-glucuronidase (EFV_GLC_GLCAASE)
   Efavirenz Glucuronide + Water -> Efavirenz + D-glucuronate + proton  (cytosol)
   Genes: 1181735.3.1921_56.peg

80. Eltrombopag Glucuronide (M2) beta-glucuronidase (ELTR_GLC_GLCAASE)
   Eltrombopag Glucuronide (M2) + Water -> Eltrombopag + D-glucuronate + proton  (cytosol)
   Genes: 1181735.3.1921_56.peg

81. Eltrombopag M4 (Glucuronide Conjugate) beta-glucuronidase (ELTR_M4_GLCAASE)
   Eltrombopag M4 (Glucuronide Conjugate) + Water -> D-glucuronate + proton + Sb_Y (Intermediate Of M4)  (cytosol)
   Genes: 1181735.3.1921_56.peg

82. Estradiol-17-glucuronide beta-glucuronidase (ESTRADIOLGLC_GLCAASE)
   17beta-estradiol 3-glucosiduronic acid + Water -> Estradiol c + D-glucuronate + proton  (cytosol)
   Genes: 1181735.3.1921_56.peg

83. Estriol-16-glucuronide beta-glucuronidase (ESTRIOLGLC_GLCAASE)
   16-Glucuronide-estriol + Water -> Estriol c + D-glucuronate + proton  (cytosol)
   Genes: 1181735.3.1921_56.peg

84. Estrone-3-glucuronide beta-glucuronidase (ESTRONEGLC_GLCAASE)
   estrone 3-glucosiduronic acid + Water -> Estrone cytosol + D-glucuronate + proton  (cytosol)
   Genes: 1181735.3.1921_56.peg

85. Ezetimibe Glucuronide beta-glucuronidase (EZTMB_GLC_GLCAASE)
   Ezetimibe Glucuronide + Water -> Ezetimibe + D-glucuronate  (cytosol)
   Genes: 1181735.3.1921_56.peg

86. Cytosine Deaminase (5-Fluorocytosine) (FCSND)
   5-Fluorocytosine + Water + proton -> 5-Fluorouracil + Ammonium  (cytosol)
   Genes: 1181735.3.514.peg

87. Cytosine Deaminase (5-Fluorocytosine), periplasmatic (FCSNDepp)
   5-Fluorocytosine + Water + proton -> 5-Fluorouracil + Ammonium  (periplasm)

88. fluvstatin-glucuronide beta-glucuronidase (FVSGLUC_GLCAASE)
   fluvstatin-glucuronide + Water -> fluvastatin + D-glucuronate  (cytosol)
   Genes: 1181735.3.1921_56.peg

89. des-isopropyl-dihydro-fluvastatin-tetranor-glucuronide beta-glucuronidase (FVSTETGLU_GLCAASE)
   des-isopropyl-dihydro-fluvastatin-tetranor-glucuronide + Water -> des-isopropyl-dihydro-fluvastatin-tetranor + D-glucuronate  (cytosol)
   Genes: 1181735.3.1921_56.peg

90. Galantamine Glucuronide beta-glucuronidase (GLTMN_GLC_GLCAASE)
   Galantamine Glucuronide + Water -> D-glucuronate + Galantamine  (cytosol)
   Genes: 1181735.3.1921_56.peg

91. Gemfibrozil 1-O-Beta-Glucuronide beta-glucuronidase (GMFL_GLC_GLCAASE)
   Gemfibrozil 1-O-Beta-Glucuronide + Water -> D-glucuronate + Gemfibrozil + proton  (cytosol)
   Genes: 1181735.3.1921_56.peg

92. M3 Glucuronide beta-glucuronidase (GMFL_MIII_GLC_GLCAASE)
   M3 Glucuronide + Water -> D-glucuronate + Gemfibrozil M3 (Benzoic Acid Metabolite) + proton  (cytosol)
   Genes: 1181735.3.1921_56.peg

93. M2 Glucuronide beta-glucuronidase (GMFL_MII_GLC_GLCAASE)
   M2 Glucuronide + Water -> D-glucuronate + Gemfibrozil M2 (Benzyl Alcohol Metabolite) + proton  (cytosol)
   Genes: 1181735.3.1921_56.peg

94. M1 Glucuronide beta-glucuronidase (GMFL_MI_GLC_GLCAASE)
   M1 Glucuronide + Water -> D-glucuronate + Gemfibrozil M1 (4-Ring Hydroxylated Metabolite) + proton  (cytosol)
   Genes: 1181735.3.1921_56.peg

95. glucuronide-thiomethyl-acetaminophen conjugate beta-glucuronidase (GTACMP_GLCAASE)
   glucuronide-thiomethyl-acetaminophen conjugate + Water -> D-glucuronate + thiomethyl-conjugate-acetaminophen  (cytosol)
   Genes: 1181735.3.1921_56.peg

96. H+/K+ Gastric/Non-Gastric P-ATPase And ABC ATPase, periplasmatic (HKtpp), EC 3.6.3.10, 3.6.3.12
   ATP [cytosol] + Water [cytosol] + potassium [periplasm] -> ADP [cytosol] + proton [periplasm] + potassium [cytosol] + hydrogenphosphate [cytosol]

97. Hesperetin 3 7-Diglucuronide beta-glucuronidase (HST_37_DIGLC_GLCAASE)
   Water + Hesperetin 3,7-Diglucuronide -> D-glucuronate + Hesperetin 7-O-Glucuronide (Aglycone Of Hesperidin)  (cytosol)
   Genes: 1181735.3.1921_56.peg

98. Hesperetin 7-O-Glucuronide (Aglycone Of Hesperidin) beta-glucuronidase (HST_7_GLC_GLCAASE)
   Water + Hesperetin 7-O-Glucuronide (Aglycone Of Hesperidin) -> D-glucuronate + Hesperetin  (cytosol)
   Genes: 1181735.3.1921_56.peg

99. Hesperetin 3 7-Diglucuronide beta-glucuronidase (HST_37_DIGLC_GLCAASE2)
   Water + Hesperetin 3,7-Diglucuronide -> D-glucuronate + Hesperetin 3-O-Glucuronide (Aglycone Of Hesperidin)  (cytosol)
   Genes: 1181735.3.1921_56.peg

100. Hesperetin 3-O-Glucuronide (Aglycone Of Hesperidin) beta-glucuronidase (HST_3_GLC_GLCAASE)
   Water + Hesperetin 3-O-Glucuronide (Aglycone Of Hesperidin) -> D-glucuronate + Hesperetin  (cytosol)
   Genes: 1181735.3.1921_56.peg

101. Hesperetin 3-O-Glucuronide 7-Sulfate beta-glucuronidase (HST_3GLC_7S_GLCAASE)
   Water + Hesperetin 3-O-Glucuronide 7-Sulfate -> D-glucuronate + proton + Hesperetin 7-O-Sulfate  (cytosol)
   Genes: 1181735.3.1921_56.peg

102. Hesperetin 7-O-Glucuronide 3-Sulfate beta-glucuronidase (HST_7GLC_3S_GLCAASE)
   Water + Hesperetin 7-O-Glucuronide 3-Sulfate -> D-glucuronate + proton + Hesperetin 3-O-Sulfate  (cytosol)
   Genes: 1181735.3.1921_56.peg

103. ibuprofen acyl glucuronide beta-glucuronidase (IBUPGLUC_GLCAASE)
   Water + ibuprofen acyl glucuronide -> D-glucuronate + proton + ibuprofen-S  (cytosol)
   Genes: 1181735.3.1921_56.peg

104. Indomethacin Glucuronide beta-glucuronidase (IMN_GLC_GLCAASE)
   Water + Indomethacin Glucuronide -> D-glucuronate + proton + Indomethacin  (cytosol)
   Genes: 1181735.3.1921_56.peg

105. Indanyl Glucuronide M1 beta-glucuronidase (INV_M1_GLCAASE)
   Water + Indanyl Glucuronide M1 -> D-glucuronate + proton + Indinavir  (cytosol)
   Genes: 1181735.3.1921_56.peg

106. 5-aminosalicylic acid acetylation (ISNZDAc)
   Acetyl-CoA + Isoniazid <-> N-Acetylisoniazid + Coenzyme A  (cytosol)
   Genes: 1181735.3.1803_48.peg

107. Isosorbide 5-Mononitrate 2-Beta-D-Glucuronide beta-glucuronidase (ISOSORBIDE_5MN_GLC_GLCAASE)
   Water + Isosorbide 5-Mononitrate 2-Beta-D-Glucuronide -> D-glucuronate + Isosorbide 5-Mononitrate  (cytosol)
   Genes: 1181735.3.1921_56.peg

108. Ketoprofen Glucuronide beta-glucuronidase (KPROFEN_GLC_GLCAASE)
   Water + Ketoprofen Glucuronide -> D-glucuronate + proton + Ketoprofen (2-(3-Benzoylphenyl)Propionic Acid)  (cytosol)
   Genes: 1181735.3.1921_56.peg

109. Losartan-N1-glucuronide beta-glucuronidase (LSTN1GLUC_GLCAASE)
   Water + Losartan-N1-glucuronide -> D-glucuronate + proton + Losartan  (cytosol)
   Genes: 1181735.3.1921_56.peg

110. Losartan-M4 (glucuronide derivative) beta-glucuronidase (LSTNM4_GLCAASE)
   Water + Losartan-M4 (glucuronide derivative) -> D-glucuronate + proton + Losartan-E3174/ losartan-M6  (cytosol)
   Genes: 1181735.3.1921_56.peg

111. Losartan-N2-glucuronide / Losartan-M7 beta-glucuronidase (LSTNM7_GLCAASE)
   Water + Losartan-N2-glucuronide / Losartan-M7 -> D-glucuronate + proton + Losartan  (cytosol)
   Genes: 1181735.3.1921_56.peg

112. Midazolam-glucuronide beta-glucuronidase (MDZGLC_GLCAASE)
   Water + Midazolam-Glucuronide -> D-glucuronate + proton + Midazolam  (cytosol)
   Genes: 1181735.3.1921_56.peg

113. Midazolam Glucuronide beta-glucuronidase (MDZ_GLC_GLCAASE)
   Water + Midazolam Glucuronide -> D-glucuronate + Midazolam  (cytosol)
   Genes: 1181735.3.1921_56.peg

114. Misonidazole Glucuronide beta-glucuronidase (MISO_GLC_GLCAASE)
   Water + Misonidazole Glucuronide -> D-glucuronate + Misonidazole  (cytosol)
   Genes: 1181735.3.1921_56.peg

115. Morphine 3-Glucuronide beta-glucuronidase (MRPHN_3GLC_GLCAASE)
   Water + Morphine 3-Glucuronide -> D-glucuronate + proton + Morphine  (cytosol)
   Genes: 1181735.3.1921_56.peg

116. Morphine 6-Glucuronide beta-glucuronidase (MRPHN_6GLC_GLCAASE)
   Water + Morphine 6-Glucuronide -> D-glucuronate + proton + Morphine  (cytosol)
   Genes: 1181735.3.1921_56.peg

117. Metronidazole Beta-D-Glucuronide beta-glucuronidase (MTZ_GLC_GLCAASE)
   Water + Metronidazole Beta-D-Glucuronide -> D-glucuronate + Metronidazole  (cytosol)
   Genes: 1181735.3.1921_56.peg

118. Nisoldipine (M5) Glucuronide beta-glucuronidase (NSLDP_M5_GLC_GLCAASE)
   Water + Nisoldipine (M5) Glucuronide -> D-glucuronate + proton + Nisoldipine (M5)  (cytosol)
   Genes: 1181735.3.1921_56.peg

119. Norverapamil Glucuronide beta-glucuronidase (NVERP_GLC_GLCAASE)
   Water + proton + Norverapamil Glucuronide -> D-glucuronate + Norverapamil  (cytosol)
   Genes: 1181735.3.1921_56.peg

120. beta-glucuronidase reaction product export Norverapamil, periplasmatic (NVERPtepp)
   Norverapamil [cytosol] -> Norverapamil [periplasm]

121. N-Hydroxylated Phenacetin Glucuronide beta-glucuronidase (N_OH_PHTN_GLC_GLCAASE)
   N-Hydroxylated Phenacetin Glucuronide + Water -> N-Hydroxylated Phenacetin + D-glucuronate  (cytosol)
   Genes: 1181735.3.1921_56.peg

122. O-Desmethylepigalantamine Glucuronide beta-glucuronidase (ODSM_EGLTMN_GLC_GLCAASE)
   Water + O-Desmethylepigalantamine Glucuronide -> D-glucuronate + O-Desmethylepigalantamine  (cytosol)
   Genes: 1181735.3.1921_56.peg

123. O-Desmethylgalantamine Glucuronide beta-glucuronidase (ODSM_GLTMN_GLC_GLCAASE)
   Water + O-Desmethylgalantamine Glucuronide -> D-glucuronate + O-Desmethylgalantamine  (cytosol)
   Genes: 1181735.3.1921_56.peg

124. Etravarine Monohydroxylated Glucuronide (M7) beta-glucuronidase (OH_ETR_GLC_GLCAASE)
   Water + Etravarine Monohydroxylated Glucuronide (M7) -> D-glucuronate + proton + Etravarine Monohydroxylated (M1, M2, M3)  (cytosol)
   Genes: 1181735.3.1921_56.peg

125. Phenobarbital O-Glucuronide beta-glucuronidase (OH_PBL_GLC_GLCAASE)
   Water + Phenobarbital O-Glucuronide -> D-glucuronate + P-Hydroxyphenobarbital  (cytosol)
   Genes: 1181735.3.1921_56.peg

126. 3-(3-Hydroxyphenyl)Propionate Glucuronide beta-glucuronidase (PHPPA_GLC_GLCAASE)
   Water + 3-(3-Hydroxyphenyl)Propionate Glucuronide -> D-glucuronate + p-hydroxyphenylpropionic acid  (cytosol)
   Genes: 1181735.3.1921_56.peg

127. Phenacetin Glucuronide beta-glucuronidase (PHTN_GLC_GLCAASE)
   Water + Phenacetin Glucuronide -> N-Hydroxylated Phenacetin + D-glucuronate  (cytosol)
   Genes: 1181735.3.1921_56.peg

128. Probenecid Acyl Beta-D-Glucuronide beta-glucuronidase (PROB_GLC_GLCAASE)
   Water + Probenecid Acyl Beta-D-Glucuronide -> D-glucuronate + proton + Probenecid  (cytosol)
   Genes: 1181735.3.1921_56.peg

129. Prontosil Glucuronide beta-glucuronidase (PRONT_GLC_GLCAASE)
   Water + Prontosil Glucuronide -> D-glucuronate + Prontosil  (cytosol)
   Genes: 1181735.3.1921_56.peg

130. Propranolol Glucuronide beta-glucuronidase (PROPL_GLC_GLCAASE)
   Water + Propranolol Glucuronide -> D-glucuronate + Propranolol  (cytosol)
   Genes: 1181735.3.1921_56.peg

131. Paroxetine Mii Glucuronide beta-glucuronidase (PRX_MII_GLC_GLCAASE)
   Water + Paroxetine Mii Glucuronide -> D-glucuronate + proton + Paroxetine Mii  (cytosol)
   Genes: 1181735.3.1921_56.peg

132. Paroxetine Mi Glucuronide beta-glucuronidase (PRX_MI_GLC_GLCAASE)
   Water + Paroxetine Mi Glucuronide -> D-glucuronate + proton + Paroxetine Mi  (cytosol)
   Genes: 1181735.3.1921_56.peg

133. pitavastatin-glucuronide beta-glucuronidase (PTVSTGLUC_GLCAASE)
   2 Water + pitavastatin-glucuronide -> 2 D-glucuronate + 2 proton + pitavastatin  (cytosol)
   Genes: 1181735.3.1921_56.peg

134. pravastatin glucuronide beta-glucuronidase (PVSGLUC_GLCAASE)
   Water + pravastatin glucuronide -> D-glucuronate + pravastatin  (cytosol)
   Genes: 1181735.3.1921_56.peg

135. Lactam N-Glucuronide Of R406 beta-glucuronidase (R406_GLC_GLCAASE)
   Water + Lactam N-Glucuronide Of R406 -> D-glucuronate + proton + R406  (cytosol)
   Genes: 1181735.3.1921_56.peg

136. Glucuronide R529 beta-glucuronidase (R529_GLC_GLCAASE)
   Water + Glucuronide R529 -> D-glucuronate + proton + R529  (cytosol)
   Genes: 1181735.3.1921_56.peg

137. Regorafenib-glucuronide beta-glucuronidase (REGFNB_GLC_GLCAASE)
   Water + regorafenib-N-ß-glucuronide -> D-glucuronate + proton + Regorafenib  (cytosol)
   Genes: 1181735.3.1921_56.peg

138. Repaglinide Acyl-Beta-D-Glucuronide beta-glucuronidase (REP_GLC_GLCAASE)
   Water + Repaglinide Acyl-Beta-D-Glucuronide -> D-glucuronate + proton + Repaglinide  (cytosol)
   Genes: 1181735.3.1921_56.peg

139. SKF 104557 Carbamyl Glucuronide beta-glucuronidase (RPN_104557_CB_GLC_GLCAASE)
   Water + SKF 104557 Carbamyl Glucuronide -> Carbon dioxide + D-glucuronate + proton + SKF 104557 (N-Despropyl Ropinirole)  (cytosol)
   Genes: 1181735.3.1921_56.peg

140. SKF 96990 Glucuronide beta-glucuronidase (RPN_96990_GLC_GLCAASE)
   Water + SKF 96990 Glucuronide -> D-glucuronate + SKF 96990  (cytosol)
   Genes: 1181735.3.1921_56.peg

141. SKF 89124 Glucuronide beta-glucuronidase (RPN_OH_GLC_GLCAASE)
   Water + SKF 89124 Glucuronide -> D-glucuronate + Hydroxy Ropinirole  (cytosol)
   Genes: 1181735.3.1921_56.peg

142. rosuvastatin-glucuronide beta-glucuronidase (RSVGLUC_GLCAASE)
   2 Water + rosuvastatin-glucuronide -> 2 D-glucuronate + 2 proton + rosuvastatin  (cytosol)
   Genes: 1181735.3.1921_56.peg

143. R-6-Hydroxywarfarin Glucuronate beta-glucuronidase (R_6OH_WARF_GLC_GLCAASE)
   R-6-Hydroxywarfarin Glucuronate + Water -> R-6-Hydroxywarfarin + D-glucuronate + 2 proton  (cytosol)
   Genes: 1181735.3.1921_56.peg

144. R-7-Hydroxy Warfarin Glucuronate beta-glucuronidase (R_7OH_WARF_GLC_GLCAASE)
   R-7-Hydroxy Warfarin Glucuronate + Water -> R-7-Hydroxywarfarin + D-glucuronate + 2 proton  (cytosol)
   Genes: 1181735.3.1921_56.peg

145. R-8-Hydroxywarfarin Glucuronate beta-glucuronidase (R_8OH_WARF_GLC_GLCAASE)
   R-8-Hydroxywarfarin Glucuronate + Water -> R-8-Hydroxywarfarin + D-glucuronate + 2 proton  (cytosol)
   Genes: 1181735.3.1921_56.peg

146. SCH 488128 beta-glucuronidase (SCH_488128_GLCAASE)
   Water + SCH 488128 -> Ezetimibe + D-glucuronate  (cytosol)
   Genes: 1181735.3.1921_56.peg

147. SCH 57871 Glucuronide beta-glucuronidase (SCH_57871_GLC_GLCAASE)
   Water + SCH 57871 Glucuronide -> D-glucuronate + SCH 57871  (cytosol)
   Genes: 1181735.3.1921_56.peg

148. Selenate reductase (2-demethylmenaquinone), periplasmatic (SELRdmqpp)
   2-Demethylmenaquinol 8 [cytosol] + selenate [periplasm] -> 2-Demethylmenaquinone 8 [cytosol] + Water [periplasm] + selenite [periplasm]

149. Selenate reductase (Menaquinol), periplasmatic (SELRmqpp)
   Menaquinol 8 [cytosol] + selenate [periplasm] -> Water [periplasm] + Menaquinone 8 [cytosol] + selenite [periplasm]

150. Nw 1689 Acyl Glucuronide beta-glucuronidase (SFND_1689_GLC_GLCAASE)
   Water + Nw 1689 Acyl Glucuronide -> D-glucuronate + proton + Nw 1689 (N-Dealkylated Safinamide)  (cytosol)
   Genes: 1181735.3.1921_56.peg

151. Sulfathiazole Glucuronide beta-glucuronidase (SFTZ_GLC_GLCAASE)
   Water + Sulfathiazole Glucuronide -> D-glucuronate + Sulfathiazole  (cytosol)
   Genes: 1181735.3.1921_56.peg

152. simvastatin-acyl-glucuronide beta-glucuronidase (SIMVGLUC_GLCAASE)
   Water + simvastatin-acyl-glucuronide -> D-glucuronate + proton + simvastatin dihydroxy acid form  (cytosol)
   Genes: 1181735.3.1921_56.peg

153. 2-Sulfamoylacetylphenol Glucuronide beta-glucuronidase (SMAP_GLC_GLCAASE)
   Water + 2-Sulfamoylacetylphenol Glucuronide -> D-glucuronate + proton + 2-Sulfamoylacetylphenol  (cytosol)
   Genes: 1181735.3.1921_56.peg

154. SN38 glucuronide beta-glucuronidase (SN38G_GLCAASE)
   Water + SN38 glucuronide -> D-glucuronate + proton + SN-38  (cytosol)
   Genes: 1181735.3.1921_56.peg

155. Sulfinpyrazone Glucuronide beta-glucuronidase (SPZ_GLC_GLCAASE)
   Water + Sulfinpyrazone Glucuronide -> D-glucuronate + Sulfinpyrazone  (cytosol)
   Genes: 1181735.3.1921_56.peg

156. Sulfinpyrazone Sulfone Glucuronide beta-glucuronidase (SPZ_SFN_GLC_GLCAASE)
   Water + Sulfinpyrazone Sulfone Glucuronide -> D-glucuronate + Sulfinpyrazone Sulfone  (cytosol)
   Genes: 1181735.3.1921_56.peg

157. Sitagliptin M3 (Ether Glucuronide Conjugate Of A Hydroxylated Derivative) beta-glucuronidase (STG_M3_GLCAASE)
   Water + Sitagliptin M3 (Ether Glucuronide Conjugate Of A Hydroxylated Derivative) -> D-glucuronate + Sitagliptin  (cytosol)
   Genes: 1181735.3.1921_56.peg

158. Sitagliptin M4 (N-Carbomyl Glucuronide Conjugate) beta-glucuronidase (STG_M4_GLCAASE)
   Water + proton + Sitagliptin M4 (N-Carbomyl Glucuronide Conjugate) -> Carbon dioxide + D-glucuronate + Sitagliptin  (cytosol)
   Genes: 1181735.3.1921_56.peg

159. S-4-Hydroxywarfarin Glucuronate beta-glucuronidase (S_4OH_WARF_GLC_GLCAASE)
   S-4-Hydroxywarfarin Glucuronate + Water -> S-4-Hydroxywarfarin + D-glucuronate + 2 proton  (cytosol)
   Genes: 1181735.3.1921_56.peg

160. S-6-Hydroxywarfarin Glucuronate beta-glucuronidase (S_6OH_WARF_GLC_GLCAASE)
   S-6-Hydroxywarfarin Glucuronate + Water -> S-6-Hydroxywarfarin + D-glucuronate + 2 proton  (cytosol)
   Genes: 1181735.3.1921_56.peg

161. N-(2-Methyl-3-Chlorophenyl)-Anthranilic Acid beta-glucuronidase (TAT_GLCAASE)
   Water + N-(2-Methyl-3-Chlorophenyl)-Anthranilic Acid -> D-glucuronate + proton + Tolfenamic Acid  (cytosol)
   Genes: 1181735.3.1921_56.peg

162. Troglitazone Glucuronide beta-glucuronidase (TGZ_GLC_GLCAASE)
   Water + Troglitazone Glucuronide -> D-glucuronate + Troglitazone  (cytosol)
   Genes: 1181735.3.1921_56.peg

163. NAD(P) transhydrogenase, periplasmatic (THD2pp), EC 1.6.1.1
   2 proton [periplasm] + Nicotinamide adenine dinucleotide - reduced [cytosol] + Nicotinamide adenine dinucleotide phosphate [cytosol] -> 2 proton [cytosol] + Nicotinamide adenine dinucleotide [cytosol] + Nicotinamide adenine dinucleotide phosphate - reduced [cytosol]

164. N-(2-Hydroxymethyl-3-Chlorophenyl)-Anthranilic Acid beta-glucuronidase (TLF_A_M1_GLCAASE)
   Water + N-(2-Hydroxymethyl-3-Chlorophenyl)-Anthranilic Acid -> D-glucuronate + proton + Tolfenamic Acid 2  (cytosol)
   Genes: 1181735.3.1921_56.peg

165. N-(2-Hydroxymethyl-3-Chloro-4-Hydroxyphenyl)-Anthranilic Acid beta-glucuronidase (TLF_A_M2_GLCAASE)
   Water + N-(2-Hydroxymethyl-3-Chloro-4-Hydroxyphenyl)-Anthranilic Acid -> D-glucuronate + proton + Tolfenamic Acid 2A  (cytosol)
   Genes: 1181735.3.1921_56.peg

166. N-(2-Formyl-3-Chlorophenyl) Anthranilic Acid beta-glucuronidase (TLF_A_M3_GLCAASE)
   Water + N-(2-Formyl-3-Chlorophenyl) Anthranilic Acid -> D-glucuronate + proton + Tolfenamic Acid 3  (cytosol)
   Genes: 1181735.3.1921_56.peg

167. Tolfenamic Acid M4A beta-glucuronidase (TLF_A_M4A_GLCAASE)
   Water + Tolfenamic Acid M4A -> D-glucuronate + proton + Tolfenamic Acid 1A  (cytosol)
   Genes: 1181735.3.1921_56.peg

168. N-(2-Methyl-3- Chloro-4-Hydroxyphenyl)-Anthranilic Acid beta-glucuronidase (TLF_A_M4_GLCAASE)
   Water + N-(2-Methyl-3- Chloro-4-Hydroxyphenyl)-Anthranilic Acid -> D-glucuronate + proton + Tolfenamic Acid 1A  (cytosol)
   Genes: 1181735.3.1921_56.peg

169. Tolfenamic Acid M5A beta-glucuronidase (TLF_A_M5A_GLCAASE)
   Water + Tolfenamic Acid M5A -> D-glucuronate + Tolfenamic Acid 1B  (cytosol)
   Genes: 1181735.3.1921_56.peg

170. Tolfenamic Acid M5B beta-glucuronidase (TLF_A_M5B_GLCAASE)
   Water + Tolfenamic Acid M5B -> D-glucuronate + N-(2-Methyl-3-Chloro-5-Hydroxyphenyl)-Anthranilic Acid  (cytosol)
   Genes: 1181735.3.1921_56.peg

171. N-(2-Methyl-3-Chloro-5-Hydroxyphenyl)-Anthranilic Acid beta-glucuronidase (TLF_A_M5_GLCAASE)
   Water + N-(2-Methyl-3-Chloro-5-Hydroxyphenyl)-Anthranilic Acid -> D-glucuronate + proton + Tolfenamic Acid 1B  (cytosol)
   Genes: 1181735.3.1921_56.peg

172. N-(2-Carboxy-3-Chlorophenyl)-Anthranilic Acid beta-glucuronidase (TLF_A_M6_GLCAASE)
   Water + N-(2-Carboxy-3-Chlorophenyl)-Anthranilic Acid -> D-glucuronate + proton + Tolfenamic Acid 4  (cytosol)
   Genes: 1181735.3.1921_56.peg

173. N-(2-Methyl-3-Chloro-4-Metoxyphenyl)-Anthranilic Acid beta-glucuronidase (TLF_A_M9_GLCAASE)
   Water + N-(2-Methyl-3-Chloro-4-Metoxyphenyl)-Anthranilic Acid -> D-glucuronate + proton + Tolfenamic Acid 1X  (cytosol)
   Genes: 1181735.3.1921_56.peg

174. Telmisartan Glucuronide beta-glucuronidase (TLMS_GLC_GLCAASE)
   Water + Telmisartan Glucuronide -> D-glucuronate + proton + Telmisartan  (cytosol)
   Genes: 1181735.3.1921_56.peg

175. Tolcapone N-Acetyl Amino Glucuronide beta-glucuronidase (TOLCP_AC_GLC_GLCAASE)
   Water + Tolcapone N-Acetyl Amino Glucuronide -> D-glucuronate + Tolcapone N-Acetyl Amino Metabolite  (cytosol)
   Genes: 1181735.3.1921_56.peg

176. Tolcapone Amine Glucuronide beta-glucuronidase (TOLCP_AM_GLC_GLCAASE)
   Water + Tolcapone Amine Glucuronide -> D-glucuronate + Tolcapone Amine Derivative  (cytosol)
   Genes: 1181735.3.1921_56.peg

177. Tolcapone 3-Beta-D-Glucuronide beta-glucuronidase (TOLCP_GLC_GLCAASE)
   Water + Tolcapone 3-Beta-D-Glucuronide -> D-glucuronate + Tolcapone  (cytosol)
   Genes: 1181735.3.1921_56.peg

178. Tempol 1-O-Glucuronide And 4-O-Glucoside beta-glucuronidase (TPNO_1GLC_4G_GLCAASE)
   Water + Tempol 1-O-Glucuronide And 4-O-Glucoside -> D-glucuronate + proton + Tempol 4-O-Glucoside  (cytosol)
   Genes: 1181735.3.1921_56.peg

179. Tempol 4-O-Glucuronide beta-glucuronidase (TPNO_4GLC_GLCAASE)
   Water + Tempol 4-O-Glucuronide -> D-glucuronate + proton + Tempol Hydroxylamine  (cytosol)
   Genes: 1181735.3.1921_56.peg

180. thiomethyl-sulphoxide-acetaminophen-glucuronide beta-glucuronidase (TSACMGLUC_GLCAASE)
   Water + thiomethyl-sulphoxide-acetaminophen-glucuronide -> D-glucuronate + thiomethyl-sulphoxide-conjugate-acetaminophen  (cytosol)
   Genes: 1181735.3.1921_56.peg

181. Eltrombopag M3 (Glucuronide Conjugate) beta-glucuronidase (ELTR_M3_GLCAASE)
   2 S-Adenosyl-L-homocysteine + Eltrombopag M3 (Glucuronide Conjugate) + 4 proton + 2 Nicotinamide adenine dinucleotide - reduced -> 2 S-Adenosyl-L-methionine + D-glucuronate + 2 Nicotinamide adenine dinucleotide + Sb-611855 (Intermediate Of M3)  (cytosol)
   Genes: 1181735.3.1921_56.peg

182. glucuronide-conjugate of 3-methoxy-acetaminophen beta-glucuronidase (GLC3MEACP_GLCAASE)
   S-Adenosyl-L-methionine + glucuronide-conjugate of 3-methoxy-acetaminophen + Water -> 3-methoxy-acetaminophen + S-Adenosyl-L-homocysteine + D-glucuronate + proton  (cytosol)
   Genes: 1181735.3.1921_56.peg

Genes: 1181735.3.1921_56.peg, 1181735.3.2559_36.peg, 1181735.3.1803_48.peg, 1181735.3.514.peg